D-Glutamine and D-glutamate metabolism in Hoylesella buccalis ATCC 35310
Subsystem of 679190.3 (emmamglass/bacterialvaginosis_interactions), a genome-scale metabolic model of Hoylesella buccalis ATCC 35310. It holds 3 reactions and 3 genes.
The model file names no subsystems; reactions are grouped by the subsystem or pathway that their identifiers have in BiGG, VMH, KEGG or MetaCyc, so a group may be only a fragment of its pathway.
Identifiers like poc:NCTC13071_00851 are KEGG genes, often of other species, which seem to stand in for this genome's matching genes.

- L-Glutamate ⇌ D-Glutamate in the cytosol. Glutamate Racemase (EC 5.1.1.3), encoded by poc:NCTC13071_00851.
- UDP-N-acetylmuramoyl-L-alanine + D-Glutamate + ATP → UDP-N-acetylmuramoyl-L-alanyl-D-glutamate + ADP + Phosphate + H+ in the cytosol. UDP-N-acetylmuramoyl-L-alanine:D-glutamate ligase(ADP-forming) (EC 6.3.2.9), encoded by peo:AS203_00450.
- UDP-MurNAc + ATP + L-Alanine → ADP + Phosphate + H+ + UDP-N-acetylmuramoyl-L-alanine in the cytosol. UDP-N-acetylmuramate:L-alanine ligase (ADP-forming) (EC 6.3.2.8), encoded by poc:NCTC13071_02629.

Genes: peo:AS203_00450, poc:NCTC13071_00851, poc:NCTC13071_02629